Porphyrin metabolism - Lactiplantibacillus plantarum ZJ316
KEGG pathway lpt00860
Organism: Lactiplantibacillus plantarum ZJ316 (Prokaryotes > Bacteria > Bacilli > Lactiplantibacillus)
Projected from a reference pathway through KEGG orthologs, so not all of it need apply to this organism.
Class: Metabolism > Metabolism of cofactors and vitamins

Porphyrins are a group of chemical compounds with the backbone ring structure consisting of four linked pyrrole units. Metal complexes of porphyrins, as well as those of corrinoids with the one-carbon shorter ring structure, play important biological roles. They include iron-containing heme, magnesium-containing chlorophyll, nickel-containing coenzyme F430 and cobalt-containing cobamide (such as vitamin B12 coenzyme) as shown in this map.

## Reactions
- Protoporphyrin => Heme. Protoporphyrin + Fe2+ <=> Heme + 2 H+ (R00310, EC 4.98.1.1). Catalysed by protoporphyrin/coproporphyrin ferrochelatase: hemH (zj316_1315).
- Coproporphyrin III => Fe-coproporphyrin III. Fe-coproporphyrin III + 2 H+ <=> Coproporphyrin III + Fe2+ (R11329, EC 4.99.1.9). Catalysed by protoporphyrin/coproporphyrin ferrochelatase: hemH.
